One subsystem of . (ModelSEED/MicrobiomeNotebooks), a genome-scale metabolic model of Bacteroides fragilis: 26 reactions and 23 genes.
The model file names no subsystems; reactions are grouped by the subsystem or pathway that their identifiers have in BiGG, VMH, KEGG or MetaCyc, so a group may be only a fragment of its pathway.

reaction | equation | compartment | EC | gene rule | PMID
carbamoyl-phosphate:N2-succinyl-L-ornithine carbamoyltransferase | H+ + Carbamoylphosphate + N2-Succinyl-L-ornithine -> Phosphate + N-Succinyl-L-citrulline | cytosol | 2.1.3.11 | DNPFAC_06155 | -
Proline dehydrogenase | FAD + L-Proline <-> FADH2 + 1-Pyrroline-5-carboxylate | cytosol | 1.5.99.8 | DNPFAC_23620 | -
L-Proline:NADP+ 5-oxidoreductase | NADP + L-Proline <-> NADPH + 2 H+ + 1-Pyrroline-5-carboxylate | cytosol | 1.5.1.2 | DNPFAC_06340 | -
L-Proline:NAD+ 5-oxidoreductase | NAD + L-Proline <-> NADH + 2 H+ + 1-Pyrroline-5-carboxylate | cytosol | 1.5.1.2 | DNPFAC_06340 | -
4-Guanidinobutanamide amidohydrolase | H2O + 4-Guanidinobutanamide -> NH3 + 4-Guanidinobutanoate | cytosol | 3.5.1.4 | DNPFAC_17010 or DNPFAC_19750 | -
L-arginine carboxy-lyase (agmatine-forming) | L-Arginine + H+ -> CO2 + Agmatine | cytosol | 4.1.1.19 | DNPFAC_05030 | -
Agmatine iminohydrolase | H2O + Agmatine -> NH3 + N-Carbamoylputrescine | cytosol | 3.5.3.12 | DNPFAC_17015 | -
N-Carbamoylputrescine amidohydrolase | H2O + 2 H+ + N-Carbamoylputrescine -> CO2 + NH3 + Putrescine | cytosol | 3.5.1.53 | DNPFAC_17010 | -
acetyl-CoA:putrescine N-acetyltransferase | Acetyl-CoA + Putrescine -> CoA + H+ + N-Acetylputrescine | cytosol | 2.3.1.57 | DNPFAC_14930 | -
putrescine:2-oxoglutarate aminotransferase | 2-Oxoglutarate + Putrescine <-> L-Glutamate + 4-Aminobutanal | cytosol | 2.6.1.29, 2.6.1.82 | DNPFAC_18655 | -
ATP:L-glutamate 5-phosphotransferase | ATP + L-Glutamate -> ADP + L-Glutamyl 5-phosphate | cytosol | 2.7.2.11 | DNPFAC_06175 | -
L-glutamate-5-semialdehyde:NADP+ 5-oxidoreductase (phosphorylating) | NADPH + H+ + L-Glutamyl 5-phosphate -> NADP + Phosphate + L-Glutamate5-semialdehyde | cytosol | 1.2.1.41 | DNPFAC_06170 | -
L-Glutamate 5-semialdehyde:NAD+ oxidoreductase | H2O + NAD + L-Glutamate5-semialdehyde -> NADH + L-Glutamate + 2 H+ | cytosol | 1.2.1.88, 1.5.1.12 | DNPFAC_23620 | -
Acetyl-CoA:L-glutamate N-acetyltransferase | Acetyl-CoA + L-Glutamate -> CoA + H+ + N-Acetyl-L-glutamate | cytosol | 2.3.1.1 | DNPFAC_07235 or DNPFAC_11030 or DNPFAC_18080 or DNPFAC_23065 or DNPFAC_23765 | -
ATP:N-acetyl-L-glutamate 5-phosphotransferase | ATP + N-Acetyl-L-glutamate <-> ADP + n-acetylglutamyl-phosphate | cytosol | 2.7.2.8 | DNPFAC_05035 | -
N-acetyl-L-glutamate-5-semialdehyde:NADP+ 5-oxidoreductase (phosphrylating) | NADPH + H+ + n-acetylglutamyl-phosphate -> NADP + Phosphate + 2-Acetamido-5-oxopentanoate | cytosol | 1.2.1.38 | DNPFAC_06350 or DNPFAC_22510 or DNPFAC_06350 | -
L-Ornithine:2-oxo-acid aminotransferase | L-Glutamate + L-Glutamate5-semialdehyde -> 2-Oxoglutarate + Ornithine | cytosol | 2.6.1.13 | - | -
N2-Acetyl-L-ornithine amidohydrolase | H2O + N-Acetylornithine <-> Acetate + Ornithine | cytosol | 3.5.1.14, 3.5.1.16 | DNPFAC_05575 | -
N-acetyl-L-citrulline amidohydrolase | H2O + N-Acetyl-L-citrulline <-> Acetate + Citrulline | cytosol | 3.5.1.16 | DNPFAC_05575 | -
Carbamoyl-phosphate:L-ornithine carbamoyltransferase | Ornithine + Carbamoylphosphate -> Phosphate + H+ + Citrulline | cytosol | 2.1.3.3 | DNPFAC_06155 | -
L-glutamate 5-semialdehyde dehydratase (spontaneous) | L-Glutamate5-semialdehyde -> H2O + H+ + 1-Pyrroline-5-carboxylate | cytosol | - | - | -
4-Aminobutyraldehyde:NAD+ oxidoreductase | H2O + NADP + 4-Aminobutanal -> NADPH + 2 H+ + GABA | cytosol | 1.2.1.3 | DNPFAC_05860 | -
4-aminobutanal:NAD+ 1-oxidoreductase | H2O + NAD + 4-Aminobutanal -> NADH + 2 H+ + GABA | cytosol | 1.2.1.-, 1.2.1.19, 1.2.1.3 | DNPFAC_05860 | -
carboxyspermidine:NADP+ oxidoreductase | NADPH + H+ + Putrescine + L-Aspartate4-semialdehyde <-> H2O + NADP + (2S)-2-amino-5-[(3-aminopropyl)amino]pentanoate | cytosol | 1.5.1.-, 1.5.1.43 | DNPFAC_09915 | -
carboxyspermidine carboxy-lyase (spermidine-forming) | H+ + (2S)-2-amino-5-[(3-aminopropyl)amino]pentanoate -> CO2 + Spermidine | cytosol | 4.1.1.-, 4.1.1.96 | DNPFAC_17615 | -
rxn05129 | Phosphocreatine -> Phosphate + Creatinine | cytosol | - | - | -

Subsystem: Arginine and proline metabolism